Streptococcus salivarius JIM8777 (Bhagyasri20/ScRNA_seq): Purine and Pyrimidine Biosynthesis
Organism: Streptococcus salivarius JIM8777
18 reactions and 22 genes.
The model file names no subsystems; reactions are grouped by the subsystem or pathway that their identifiers have in BiGG, VMH, KEGG or MetaCyc, so a group may be only a fragment of its pathway.

1. Adenylosuccinate Synthase, EC 6.3.4.4
   L-aspartate + GTP + IMP => N6-(1,2-Dicarboxyethyl)-AMP + GDP + 2 H+ + phosphate  (cytosol)
   Genes: 347253.5.1854.peg

2. Adenylsuccinate lyase, EC 4.3.2.2
   N6-(1,2-Dicarboxyethyl)-AMP <=> AMP + Fumarate  (cytosol)
   Genes: 347253.5.peg.39

3. Adenylosuccinate lyase, EC 4.3.2.2
   (S)-2-[5-Amino-1-(5-phospho-D-ribosyl)imidazole-4-carboxamido]succinate <=> 5-Amino-1-(5-Phospho-D-ribosyl)imidazole-4-carboxamide + Fumarate  (cytosol)
   Genes: 347253.5.peg.39

4. Phosphoribosylaminoimidazolecarboxamide Formyltransferase, EC 2.1.2.3
   10-Formyltetrahydrofolate + 5-Amino-1-(5-Phospho-D-ribosyl)imidazole-4-carboxamide <=> 5-Formamido-1-(5-phospho-D-ribosyl)imidazole-4-carboxamide + 5,6,7,8-Tetrahydrofolate  (cytosol)
   Genes: 347253.5.28_12.peg

5. IMP Cyclohydrolase, EC 2.1.2.3, 3.5.4.10
   H2O + IMP <=> 5-Formamido-1-(5-phospho-D-ribosyl)imidazole-4-carboxamide  (cytosol)
   Genes: 347253.5.28_12.peg

6. Fumarate dependent DHORD, EC 1.3.98.1
   (S)-dihydroorotate + Fumarate => Orotate + Succinate  (cytosol)
   Genes: 347253.5.1018_9.peg or 347253.5.793_9.peg

7. Aspartate carbamoyltransferase, EC 2.1.3.2
   L-aspartate + Carbamoyl phosphate => N-Carbamoyl-L-aspartate + H+ + phosphate  (cytosol)
   Genes: 347253.5.438_5.peg

8. Dihydroorotase, EC 3.5.2.3
   (S)-dihydroorotate + H2O <=> N-Carbamoyl-L-aspartate + H+  (cytosol)
   Genes: 347253.5.961_6.peg

9. CTP Synthase (Glutamine), EC 6.3.4.2
   ATP-energy + L-glutamine + H2O + UTP => ADP + CTP + L-glutamate + 2 H+ + phosphate  (cytosol)
   Genes: 347253.5.107_19.peg

10. IMP Dehydrogenase, EC 1.1.1.205
   H2O + IMP + NAD+ => H+ + NADH + Xanthosine 5-phosphate  (cytosol)
   Genes: 347253.5.1087_19.peg

11. GMP Synthase, EC 6.3.5.2
   ATP-energy + L-glutamine + H2O + Xanthosine 5-phosphate => AMP + L-glutamate + GMP + 2 H+ + Diphosphate  (cytosol)
   Genes: 347253.5.1933_17.peg

12. Guanylate kinase (GMPdATP), EC 2.7.4.8
   DATP + GMP <=> DADP + GDP  (cytosol)
   Genes: g.26457.CDS.1693

13. Orotidine-5'-Phosphate Decarboxylase, EC 4.1.1.23
   H+ + Orotidine 5-phosphate => CO2 + UMP  (cytosol)
   Genes: 347253.5.1015_14.peg

14. Pseudouridylate synthase
   Alpha-D-ribose 5-phosphate + Uracil <=> H2O + Pseudouridine 5-phosphate  (cytosol)
   Genes: (g.26457.CDS.73 and g.26457.CDS.874) or ((g.26457.CDS.1131 or g.26457.CDS.212) and unknown gene and g.26457.CDS.978 and unknown genes and g.26457.CDS.531)

15. Glutamine Phosphoribosyldiphosphate Amidotransferase, EC 2.4.2.14
   L-glutamine + H2O + 5-Phospho-alpha-D-ribose 1-diphosphate => L-glutamate + Diphosphate + 5-Phospho-beta-D-ribosylamine  (cytosol)
   Genes: 347253.5.24.peg

16. Phosphoribosylaminoimidazolesuccinocarboxamide synthase, EC 6.3.2.6
   5-amino-1-(5-phospho-D-ribosyl)imidazole-4-carboxylate + L-aspartate + ATP-energy => (S)-2-[5-Amino-1-(5-phospho-D-ribosyl)imidazole-4-carboxamido]succinate + ADP + H+ + phosphate  (cytosol)
   Genes: 347253.5.22_10.peg

17. Phosphoribosylformylglycinamidine Synthase, EC 6.3.5.3
   ATP-energy + N2-Formyl-N1-(5-phospho-D-ribosyl)glycinamide + L-glutamine + H2O => ADP + 2-(Formamido)-N1-(5-phospho-D-ribosyl)acetamidine + L-glutamate + 2 H+ + phosphate  (cytosol)
   Genes: 347253.5.23_5_6.peg or 347253.5.23_5_6.peg

18. Phosphoribosylaminoimidazole synthase, EC 6.3.3.1
   ATP-energy + 2-(Formamido)-N1-(5-phospho-D-ribosyl)acetamidine => ADP + 5-amino-1-(5-phospho-D-ribosyl)imidazole + H+ + phosphate  (cytosol)
   Genes: 347253.5.25_8.peg